Membrane Lipid Metabolism in Escherichia coli BL21(DE3) (genome 469008.91)
Subsystem of BiGGr 469008_91, a genome-scale metabolic model of Escherichia coli BL21(DE3) (genome 469008.91). It holds 29 reactions and 10 genes.
The model file names no subsystems; reactions are grouped by the subsystem or pathway that their identifiers have in BiGG, VMH, KEGG or MetaCyc, so a group may be only a fragment of its pathway.

1. 3-cis-2-trans-enoyl-CoA isomerase (CTECOAI8), EC 5.3.3.8
   oleoyl-CoA(4-) ⇌ trans-2-octadecenoyl-CoA(4-)  (cytosol)
   Genes: EBJEKACP_03781

2. 3-hydroxyacyl-CoA dehydratase (3-hydroxyoctadecanoyl-CoA) (ECOAH8), EC 4.2.1.134, 4.2.1.17
   (3S)-3-hydroxyoctadecanoyl-CoA(4-) ⇌ H2O + trans-2-octadecenoyl-CoA(4-)  (cytosol)
   Genes: EBJEKACP_02270 or EBJEKACP_03781

3. 3-cis-2-trans-enoyl-CoA isomerase (CTECOAI6), EC 5.3.3.8
   (9Z)-myristoleoyl-CoA(4-) ⇌ trans-tetradec-2-enoyl-CoA(4-)  (cytosol)
   Genes: EBJEKACP_03781

4. 3-hydroxyacyl-CoA dehydratase (3-hydroxytetradecanoyl-CoA) (ECOAH6), EC 4.2.1.17, 4.2.1.74
   (S)-3-hydroxytetradecanoyl-CoA(4-) ⇌ H2O + trans-tetradec-2-enoyl-CoA(4-)  (cytosol)
   Genes: EBJEKACP_02270 or EBJEKACP_03781

5. 3-cis-2-trans-enoyl-CoA isomerase (CTECOAI7), EC 5.3.3.8
   palmitoleoyl-CoA(4-) ⇌ (E)-hexadec-2-enoyl-CoA(4-)  (cytosol)
   Genes: EBJEKACP_03781

6. 3-hydroxyacyl-CoA dehydratase (3-hydroxyhexadecanoyl-CoA) (ECOAH7), EC 4.2.1.17, 4.2.1.74
   (S)-3-hydroxypalmitoyl-CoA(4-) ⇌ H2O + (E)-hexadec-2-enoyl-CoA(4-)  (cytosol)
   Genes: EBJEKACP_02270 or EBJEKACP_03781

7. 3-hydroxyacyl-CoA dehydratase (3-hydroxydecanoyl-CoA) (ECOAH4), EC 4.2.1.17, 4.2.1.74
   (S)-3-hydroxydecanoyl-CoA(4-) ⇌ trans-dec-2-enoyl-CoA(4-) + H2O  (cytosol)
   Genes: EBJEKACP_02270 or EBJEKACP_03781

8. acetyl-CoA carboxylase (ACCOAC), EC 6.4.1.2
   acetyl-CoA(4-) + ATP(4-) + hydrogencarbonate → ADP(3-) + hydron + malonyl-CoA(5-) + phosphate  (cytosol)
   Genes: EBJEKACP_02246 and EBJEKACP_03139 and EBJEKACP_03140 and EBJEKACP_00185

9. 3-hydroxyacyl-CoA dehydrogenase (3-oxotetradecanoyl-CoA) (HACD6i), EC 1.1.1.211, 1.1.1.35
   3-oxotetradecanoyl-CoA(4-) + hydron + NADH(2-) ⇌ (S)-3-hydroxytetradecanoyl-CoA(4-) + NAD(1-)  (cytosol)
   Genes: EBJEKACP_03781 or EBJEKACP_02270

10. 3-hydroxyacyl-CoA dehydrogenase (3-oxodecanoyl-CoA) (HACD4), EC 1.1.1.211, 1.1.1.35
   3-oxodecanoyl-CoA(4-) + hydron + NADH(2-) ⇌ (S)-3-hydroxydecanoyl-CoA(4-) + NAD(1-)  (cytosol)
   Genes: EBJEKACP_03781 or EBJEKACP_02270

11. 3-hydroxyacyl-CoA dehydrogenase (3-oxododecanoyl-CoA) (HACD5), EC 1.1.1.211, 1.1.1.35
   3-oxolauroyl-CoA(4-) + hydron + NADH(2-) ⇌ (S)-3-hydroxylauroyl-CoA(4-) + NAD(1-)  (cytosol)
   Genes: EBJEKACP_03781 or EBJEKACP_02270

12. 3-hydroxyacyl-CoA dehydratase (3-hydroxydodecanoyl-CoA) (ECOAH5), EC 4.2.1.17, 4.2.1.74
   (S)-3-hydroxylauroyl-CoA(4-) ⇌ trans-dodec-2-enoyl-CoA(4-) + H2O  (cytosol)
   Genes: EBJEKACP_02270 or EBJEKACP_03781

13. 3-hydroxyacyl-CoA dehydrogenase (3-oxohexadecanoyl-CoA) (HACD7), EC 1.1.1.211, 1.1.1.35
   3-oxopalmitoyl-CoA(4-) + hydron + NADH(2-) ⇌ (S)-3-hydroxypalmitoyl-CoA(4-) + NAD(1-)  (cytosol)
   Genes: EBJEKACP_02270 or EBJEKACP_03781

14. 3-hydroxyacyl-CoA dehydrogenase (acetoacetyl-CoA) (HACD1i), EC 1.1.1.35
   acetoacetyl-CoA(4-) + hydron + NADH(2-) ⇌ (S)-3-hydroxybutanoyl-CoA(4-) + NAD(1-)  (cytosol)
   Genes: EBJEKACP_03781 or EBJEKACP_02270

15. 3-hydroxyacyl-CoA dehydratase (3-hydroxybutanoyl-CoA) (ECOAH1), EC 4.2.1.150, 4.2.1.17, 4.2.1.55
   (S)-3-hydroxybutanoyl-CoA(4-) ⇌ crotonoyl-CoA(4-) + H2O  (cytosol)
   Genes: EBJEKACP_02270 or EBJEKACP_03781

16. 3-hydroxyacyl-CoA dehydrogenase (3-oxohexanoyl-CoA) (HACD2i), EC 1.1.1.211, 1.1.1.35
   3-oxohexanoyl-CoA(4-) + hydron + NADH(2-) ⇌ (S)-3-hydroxyhexanoyl-CoA(4-) + NAD(1-)  (cytosol)
   Genes: EBJEKACP_03781 or EBJEKACP_02270

17. 3-hydroxyacyl-CoA dehydratase (3-hydroxyhexanoyl-CoA) (ECOAH2), EC 4.2.1.17, 4.2.1.74
   (S)-3-hydroxyhexanoyl-CoA(4-) ⇌ H2O + trans-hex-2-enoyl-CoA(4-)  (cytosol)
   Genes: EBJEKACP_02270 or EBJEKACP_03781

18. 3-hydroxyacyl-CoA dehydrogenase (3-oxooctanoyl-CoA) (HACD3), EC 1.1.1.211, 1.1.1.35
   3-oxooctanoyl-CoA(4-) + hydron + NADH(2-) ⇌ (S)-3-hydroxyoctanoyl-CoA(4-) + NAD(1-)  (cytosol)
   Genes: EBJEKACP_03781 or EBJEKACP_02270

19. 3-hydroxyacyl-CoA dehydratase (3-hydroxyoctanoyl-CoA) (ECOAH3), EC 4.2.1.17, 4.2.1.74
   (S)-3-hydroxyoctanoyl-CoA(4-) ⇌ H2O + trans-oct-2-enoyl-CoA(4-)  (cytosol)
   Genes: EBJEKACP_02270 or EBJEKACP_03781

20. 3-hydroxyacyl-CoA dehydrogenase (3-oxooctadecanoyl-CoA), peroxisomal (HACD8), EC 1.1.1.35
   3-oxooctadecanoyl-CoA(4-) + hydron + NADH(2-) ⇌ (3S)-3-hydroxyoctadecanoyl-CoA(4-) + NAD(1-)  (cytosol)
   Genes: EBJEKACP_03781 or EBJEKACP_02270

21. acetyl-CoA C-acyltransferase (tetradecanoyl-CoA) (r) (ACACT12)
   acetyl-CoA(4-) + myristoyl-CoA(4-) ⇌ 3-oxopalmitoyl-CoA(4-) + coenzyme A(4-)  (cytosol)
   Genes: EBJEKACP_02271 or EBJEKACP_03780

22. acetyl-CoA C-acyltransferase (butanoyl-CoA) (r) (ACACT2r), EC 2.3.1.16, 2.3.1.9
   acetyl-CoA(4-) + butyryl-CoA(4-) ⇌ 3-oxohexanoyl-CoA(4-) + coenzyme A(4-)  (cytosol)
   Genes: EBJEKACP_02271 or EBJEKACP_03780

23. acetyl-CoA C-acyltransferase (hexanoyl-CoA) (r) (ACACT3r), EC 2.3.1.9
   acetyl-CoA(4-) + hexanoyl-CoA(4-) ⇌ 3-oxooctanoyl-CoA(4-) + coenzyme A(4-)  (cytosol)
   Genes: EBJEKACP_02271 or EBJEKACP_03780

24. acetyl-CoA C-acyltransferase (octanoyl-CoA) (r) (ACACT4r), EC 2.3.1.16, 2.3.1.9
   acetyl-CoA(4-) + octanoyl-CoA(4-) ⇌ 3-oxodecanoyl-CoA(4-) + coenzyme A(4-)  (cytosol)
   Genes: EBJEKACP_02271 or EBJEKACP_03780

25. acetyl-CoA C-acyltransferase (decanoyl-CoA) (r) (ACACT5r), EC 2.3.1.9
   acetyl-CoA(4-) + decanoyl-CoA(4-) ⇌ 3-oxolauroyl-CoA(4-) + coenzyme A(4-)  (cytosol)
   Genes: EBJEKACP_03780 or EBJEKACP_02271

26. acetyl-CoA C-acyltransferase (dodecanoyl-CoA) (r) (ACACT9)
   acetyl-CoA(4-) + lauroyl-CoA(4-) ⇌ 3-oxotetradecanoyl-CoA(4-) + coenzyme A(4-)  (cytosol)
   Genes: EBJEKACP_02271 or EBJEKACP_03780

27. acetyl-CoA C-acetyltransferase (ACACT1r), EC 2.3.1.9
   2 acetyl-CoA(4-) ⇌ acetoacetyl-CoA(4-) + coenzyme A(4-)  (cytosol)
   Genes: EBJEKACP_02156 or EBJEKACP_02271 or EBJEKACP_03780

28. acetyl-CoA acyltransferase (hexadecanoyl-CoA), (r) (ACACT8r)
   3-oxooctadecanoyl-CoA(4-) + coenzyme A(4-) ⇌ acetyl-CoA(4-) + palmitoyl-CoA(4-)  (cytosol)
   Genes: EBJEKACP_02271 or EBJEKACP_03780

29. acetyl-CoA:oxalate CoA-transferase (ACOXT)
   acetyl-CoA(4-) + oxalate(2-) ⇌ acetate + oxalyl-CoA(5-)  (cytosol)
   Genes: EBJEKACP_02288